Reactions with no subsystem in Parafilimonas terrae (part 2 of 2)
Subsystem of 1465490.0 (lanl/friendlyNets), a genome-scale metabolic model of Parafilimonas terrae. It holds 305 reactions and 343 genes.

149. UTP:pyruvate 2-O-phosphotransferase (rxn00460_c0), EC 2.7.1.40
   UTP + Pyruvate → UDP + Phosphoenolpyruvate + H+  (cytosol)
   Genes: MBE7204264.1 or MBE7197651.1 or MBE7196847.1

150. CTP:pyruvate 2-O-phosphotransferase (rxn00411_c0), EC 2.7.1.40
   CTP + Pyruvate → CDP + Phosphoenolpyruvate + H+  (cytosol)
   Genes: MBE7204264.1 or MBE7197651.1 or MBE7196847.1

151. isopentadecanoyl-Diacylglycerol kinase (rxn10256_c0), EC 2.7.1.107
   1,2-Diisopentadecanoyl-sn-glycerol + ATP ⇌ 1,2-diisopentadecanoyl-sn-glycerol 3-phosphate + ADP  (cytosol)
   Genes: MBE7200271.1

152. anteisopentadecanoyl-lipoteichoic acid synthesis (n=24), linked, N-acetylglucosamine substituted (rxn10314_c0), EC 2.7.8.-
   Anteisopentadecanoyllipoteichoic acid (n=24), linked, unsubstituted + 24 UDP-N-acetylglucosamine ⇌ Anteisopentadecanoyllipoteichoic acid (n=24), linked, N-acetyl-D-glucosamine + 24 UDP  (cytosol)
   Genes: MBE7201271.1

153. diacylglycerol kinase (n-C16:0) (rxn08297_c0), EC 2.7.1.107
   1,2-Diacyl-sn-glycerol dihexadecanoyl + ATP → 1,2-dihexadecanoyl-sn-glycerol 3-phosphate + ADP  (cytosol)
   Genes: MBE7200271.1

154. 14-methyl-trans-pentadec-2-enoyl-ACP:NAD+ oxidoreductase (A-specific) (rxn05450_c0), EC 1.3.1.0
   14-methyl-trans-pentadec-2-enoyl-ACP + NADH + H+ → 14-methyl-pentadecanoyl-ACP + NAD  (cytosol)
   Genes: MBE7204743.1 or MBE7204108.1 or MBE7204747.1 or MBE7200766.1

155. myo-Inositol-1-phosphate synthase (rxn00609_c0)
   Inositol 1-phosphate ⇌ D-glucose-6-phosphate  (cytosol)
   Genes: MBE7200822.1

156. D-glucose-6-phosphate aldose-ketose-isomerase (rxn00558_c0), EC 5.3.1.9
   D-glucose-6-phosphate ⇌ D-fructose-6-phosphate  (cytosol)
   Genes: MBE7203723.1

157. D-mannose-6-phosphate aldose-ketose-isomerase (rxn00559_c0), EC 5.3.1.8
   D-mannose-6-phosphate ⇌ D-fructose-6-phosphate  (cytosol)
   Genes: MBE7200136.1 or MBE7197753.1 or MBE7202777.1

158. 10-methyl-trans-undec-2-enoyl-ACP:NAD+ oxidoreductase (A-specific) (rxn05448_c0), EC 1.3.1.0
   10-methyl-trans-undec-2-enoyl-ACP + NADH + H+ → 10-methyl-undecanoyl-ACP + NAD  (cytosol)
   Genes: MBE7204743.1 or MBE7204108.1 or MBE7204747.1 or MBE7200766.1

159. 6-methyl-trans-hept-2-enoyl-ACP:NAD+ oxidoreductase (A-specific) (rxn05446_c0), EC 1.3.1.0
   6-methyl-trans-hept-2-enoyl-ACP + NADH + H+ → 6-methyl-heptanoyl-ACP + NAD  (cytosol)
   Genes: MBE7204743.1 or MBE7204108.1 or MBE7204747.1 or MBE7200766.1

160. 11-methyl-3-hydroxy-dodecanoyl-ACP hydro-lyase (rxn05398_c0), EC 4.2.1.0
   11-methyl-3-hydroxy-dodecanoyl-ACP ⇌ 11-methyl-trans-dodec-2-enoyl-ACP + H2O  (cytosol)
   Genes: MBE7203849.1 or MBE7204118.1 or MBE7204476.1 or MBE7202191.1

161. 11-methyl-trans-dodec-2-enoyl-ACP:NAD+ oxidoreductase (A-specific) (rxn05442_c0), EC 1.3.1.0
   NADH + H+ + 11-methyl-trans-dodec-2-enoyl-ACP → 11-methyl-dodecanoyl-ACP + NAD  (cytosol)
   Genes: MBE7204743.1 or MBE7204108.1 or MBE7204747.1 or MBE7200766.1

162. CDP-Diacylglycerol pyrophostatase (n-C16:1) (rxn08203_c0), EC 3.6.1.26
   CDP-1,2-dihexadec-9-enoylglycerol + H2O → 1,2-dihexadec-9-enoyl-sn-glycerol 3-phosphate + CMP + H+  (cytosol)
   Genes: MBE7203875.1 or MBE7197344.1

163. guanylate kinase (GMP:dATP) (rxn09562_c0)
   dATP + H+ + GMP ⇌ dADP + GDP  (cytosol)
   Genes: MBE7198074.1

164. isohexadecanoyl-phosphatidylserine decarboxylase (rxn10237_c0), EC 4.1.1.65
   Diisohexadecanoylphosphatidylserine + 2 H+ → Diisohexadecanoylphosphatidylethanolamine + CO2  (cytosol)
   Genes: MBE7196398.1 or MBE7197328.1 or MBE7200715.1 or MBE7197804.1 or MBE7197570.1

165. 6-methyl-3-hydroxy-octanoyl-ACP hydro-lyase (rxn05365_c0), EC 4.2.1.0
   6-methyl-3-hydroxy-octanoyl-ACP ⇌ H2O + 6-methyl-trans-oct-2-enoyl-ACP  (cytosol)
   Genes: MBE7203849.1 or MBE7204118.1 or MBE7204476.1

166. 6-methyl-trans-oct-2-enoyl-ACP:NAD+ oxidoreductase (A-specific) (rxn05434_c0), EC 1.3.1.0
   6-methyl-trans-oct-2-enoyl-ACP + NADH + H+ → 6-methyl-octanoyl-ACP + NAD  (cytosol)
   Genes: MBE7204743.1 or MBE7204108.1 or MBE7204747.1 or MBE7200766.1

167. RNA transcription (rxn13784_c0)
   → RNA transcription  (cytosol)
   Genes: (MBE7199875.1 or MBE7204329.1 or MBE7202352.1) and MBE7200344.1 and (MBE7203388.1 or MBE7198503.1) and MBE7199147.1 and (MBE7199875.1 or MBE7204329.1 or MBE7202352.1)

168. 3-hydroxyacyl-[acyl-carrier-protein] dehydratase (n-C12:1) (rxn07976_c0), EC 4.2.1.61
   (R)-3-hydroxy-cis-dodec-5-enoyl-[acyl-carrier protein] ⇌ trans-3-cis-5-dodecenoyl-[acyl-carrier protein] + H2O  (cytosol)
   Genes: MBE7203849.1 or MBE7204118.1 or MBE7204476.1 or MBE7202191.1

169. murein D,D-carboxypeptidase (murein5p4p) (periplasm) (rxn08893_c0), EC 3.4.16.4
   two linked disacharide pentapeptide and tetrapeptide murein units (uncrosslinked, middle of chain) + H2O ⇌ D-Alanine + two linked disacharide tetrapeptide murein units (uncrosslinked, middle of chain)  (cytosol)
   Genes: MBE7203541.1 or MBE7202033.1 or MBE7203072.1

170. murein D,D-carboxypeptidase (murein5px4p) (periplasm) (rxn08890_c0), EC 3.4.16.4
   two disacharide linked murein units, pentapeptide crosslinked tetrapeptide (A2pm->D-ala) (middle of chain) + H2O ⇌ D-Alanine + two disacharide linked murein units, tetrapeptide corsslinked tetrapeptide (A2pm->D-ala) (middle of chain)  (cytosol)
   Genes: MBE7203541.1 or MBE7202033.1 or MBE7203072.1

171. murein D,D-endopeptidase (murein4px4p) (periplasm) (rxn08895_c0)
   two disacharide linked murein units, tetrapeptide corsslinked tetrapeptide (A2pm->D-ala) (middle of chain) + H2O ⇌ two linked disacharide tetrapeptide murein units (uncrosslinked, middle of chain)  (cytosol)
   Genes: MBE7203541.1 or MBE7202033.1 or MBE7203072.1

172. 3-hydroxyacyl-[acyl-carrier-protein] dehydratase (n-C18:1) (rxn07980_c0), EC 4.2.1.61
   (R)-3-hydroxy-cis-vacc-11-enoyl-[acyl-carrier protein] ⇌ trans-3-cis-11-vacceoyl-[acyl-carrier protein] + H2O  (cytosol)
   Genes: MBE7203849.1 or MBE7204118.1 or MBE7204476.1

173. Ferrocytochrome-c:oxygen oxidoreductase (rxn00058_c0), EC 1.7.2.1, 1.9.3.1
   4 Cytochrome c2+ + O2 + 4 H+ → 4 Cytochrome c3+ + 2 H2O  (cytosol)
   Genes: MBE7202295.1 or MBE7198619.1 or MBE7202391.1 or MBE7199111.1 or MBE7198830.1 or MBE7199112.1 or MBE7196372.1 or MBE7198620.1 or MBE7200805.1 or MBE7197120.1 or MBE7198252.1 or MBE7202889.1 or MBE7202296.1 or MBE7202395.1 or MBE7198101.1 or MBE7198831.1 or MBE7202817.1 or MBE7198832.1 or MBE7197121.1

174. Ferrocytochrome-c:hydrogen-peroxide oxidoreductase (rxn00014_c0), EC 1.11.1.5
   H2O2 + 2 H+ + 2 Cytochrome c2+ ⇌ 2 H2O + 2 Cytochrome c3+  (cytosol)
   Genes: MBE7196475.1 or MBE7202242.1 or MBE7197415.1

175. 14-methyl-3-hydroxy-hexa-decanoyl-ACP hydro-lyase (rxn05381_c0), EC 4.2.1.0
   14-methyl-3-hydroxy-hexa-decanoyl-ACP ⇌ 14-methyl-trans-hexa-dec-2-enoyl-ACP + H2O  (cytosol)
   Genes: MBE7203849.1 or MBE7204118.1 or MBE7204476.1 or MBE7202191.1

176. 14-methyl-trans-hexa-dec-2-enoyl-ACP:NAD+ oxidoreductase (A-specific) (rxn05438_c0), EC 1.3.1.0
   NADH + H+ + 14-methyl-trans-hexa-dec-2-enoyl-ACP → 14-methyl-hexa-decanoyl-ACP + NAD  (cytosol)
   Genes: MBE7204743.1 or MBE7204108.1 or MBE7204747.1 or MBE7200766.1

177. aldehyde dehydrogenase (aminoacetaldehyde, NAD) (rxn05735_c0)
   Aminoacetaldehyde + H2O + NAD → NADH + Glycine + 2 H+  (cytosol)
   Genes: MBE7203752.1 or MBE7202616.1 or MBE7198771.1 or MBE7198392.1 or MBE7200380.1

178. Acetyl-CoA:maltose O-acetyltransferase (rxn01133_c0), EC 2.3.1.79
   Acetyl-CoA + Maltose → Acetyl-maltose + CoA  (cytosol)
   Genes: MBE7202621.1

179. aminopeptidase (rxn12643_c0), EC 3.4.13.18
   Ala-Leu + H2O → L-Alanine + L-Leucine  (cytosol)
   Genes: MBE7200717.1 or MBE7201854.1 or MBE7199000.1 or MBE7200632.1 or MBE7196967.1 or MBE7202134.1

180. Phosphatidylserine decarboxylase (n-C12:0) (rxn09197_c0), EC 4.1.1.65
   phosphatidylserine didodecanoyl + 2 H+ → phosphatidylethanolamine didodecanoyl + CO2  (cytosol)
   Genes: MBE7196398.1 or MBE7197328.1 or MBE7200715.1 or MBE7197804.1 or MBE7197570.1

181. 15-methyl-3-hydroxy-hexa-decanoyl-ACP hydro-lyase (rxn05406_c0), EC 4.2.1.0
   15-methyl-3-hydroxy-hexa-decanoyl-ACP ⇌ H2O + 15-methyl-trans-hexa-dec-2-enoyl-ACP  (cytosol)
   Genes: MBE7202191.1 or MBE7203849.1 or MBE7204118.1 or MBE7204476.1

182. 15-methyl-trans-hexa-dec-2-enoyl-ACP:NAD+ oxidoreductase (A-specific) (rxn05444_c0), EC 1.3.1.0
   15-methyl-trans-hexa-dec-2-enoyl-ACP + NADH + H+ → 15-methyl-hexa-decanoyl-ACP + NAD  (cytosol)
   Genes: MBE7204743.1 or MBE7204108.1 or MBE7204747.1 or MBE7200766.1

183. FACOAL170(anteiso) (rxn05251_c0), EC 6.2.1.3
   fa12 + ATP + CoA → fa12coa + PPi + AMP  (cytosol)
   Genes: MBE7196963.1 or MBE7200634.1 or MBE7201150.1 or MBE7198687.1 or MBE7201605.1 or MBE7202325.1 or MBE7203696.1 or MBE7198250.1 or MBE7199250.1 or MBE7200938.1 or MBE7204727.1 or MBE7201855.1 or MBE7204674.1 or MBE7200205.1 or MBE7203619.1

184. anteisoheptadecanoyl-1-acylglycerol-3-phosphate O-acyltransferase (rxn10215_c0), EC 2.3.1.51
   1-anteisoheptadecanoyl-sn-glycerol 3-phosphate + fa12coa → CoA + H+ + 1,2-dianteisoheptadecanoyl-sn-glycerol 3-phosphate  (cytosol)
   Genes: MBE7204389.1

185. Protein biosynthesis (rxn13782_c0)
   → Protein biosynthesis  (cytosol)
   Genes: MBE7204334.1 or MBE7202351.1 or MBE7204328.1 or (MBE7201488.1 and MBE7200615.1 and MBE7202645.1 and (MBE7202350.1 or MBE7204327.1) and MBE7202630.1 and MBE7200348.1 and MBE7197902.1 and MBE7202627.1 and (MBE7197521.1 or MBE7197177.1) and MBE7199150.1 and MBE7204242.1 and (MBE7201281.1 or MBE7201922.1 or MBE7201868.1) and (MBE7200654.1 or MBE7202236.1) and (MBE7203293.1 or MBE7199552.1 or MBE7204863.1) and MBE7204243.1 and (MBE7202802.1 or MBE7202152.1) and (MBE7201405.1 or MBE7198168.1) and (MBE7200648.1 or MBE7202233.1) and MBE7198397.1 and MBE7200617.1 and (MBE7202626.1 or MBE7202231.1) and MBE7199153.1 and (MBE7201475.1 or MBE7201637.1) and MBE7204081.1 and MBE7200843.1 and (MBE7199319.1 or MBE7200433.1) and (MBE7202237.1 or MBE7200655.1) and (MBE7202338.1 or MBE7199085.1) and (MBE7200652.1 or MBE7202234.1) and MBE7202629.1 and (MBE7197977.1 or MBE7203543.1) and MBE7202628.1 and (MBE7204249.1 or MBE7203768.1 or MBE7196850.1 or MBE7203914.1) and (MBE7199806.1 or MBE7203742.1 or MBE7198438.1 or MBE7203529.1) and MBE7204487.1 and MBE7202631.1 and MBE7204485.1 and (MBE7204396.1 or MBE7200862.1 or MBE7199795.1) and (MBE7198437.1 or MBE7199807.1 or MBE7203741.1) and MBE7199149.1 and (MBE7202235.1 or MBE7200653.1) and (MBE7202232.1 or MBE7200647.1))

186. fatty-acid-CoA thioesterase (tetradecenoate) (rxn08442_c0)
   Tetradecenoyl-CoA + H2O → CoA + 2 H+ + tetradecenoate  (cytosol)
   Genes: MBE7199480.1 or MBE7204636.1

187. anteisopentadecanoyl-phosphatidylserine decarboxylase (rxn10236_c0), EC 4.1.1.65
   Dianteisopentadecanoylphosphatidylserine + 2 H+ → Dianteisopentadecanoylphosphatidylethanolamine + CO2  (cytosol)
   Genes: MBE7196398.1 or MBE7197328.1 or MBE7200715.1 or MBE7197804.1 or MBE7197570.1

188. 3-hydroxyacyl-[acyl-carrier-protein] dehydratase (n-C16:1) (rxn07978_c0), EC 4.2.1.61
   (R)-3-hydroxy-cis-palm-9-eoyl-[acyl-carrier protein] ⇌ trans-3-cis-9-palmitoleoyl-[acyl-carrier protein] + H2O  (cytosol)
   Genes: MBE7203849.1 or MBE7204118.1 or MBE7204476.1

189. polyphosphate kinase (rxn09176_c0), EC 2.7.4.1
   ATP + Phosphate ⇌ ADP + PPi  (cytosol)
   Genes: MBE7202931.1 or MBE7202098.1 or MBE7197962.1 or MBE7202979.1

190. dTDP-6-deoxy-L-mannose:NADP+ 4-oxidoreductase (rxn03269_c0), EC 1.1.1.133
   GDP-L-rhamnose + NADP ⇌ GDP-4-oxo-L-rhamnose + NADPH + H+  (cytosol)
   Genes: MBE7200446.1

191. Phosphatidylserine decarboxylase (n-C16:1) (rxn09201_c0), EC 4.1.1.65
   phosphatidylserine dihexadec-9-enoyl + 2 H+ → phosphatidylethanolamine dihexadec-9enoyl + CO2  (cytosol)
   Genes: MBE7196398.1 or MBE7197328.1 or MBE7200715.1 or MBE7197804.1 or MBE7197570.1

192. N-Acetyl-D-glucosamine(anhydrous)N-Acetylmuramyl-tripeptide amidase (rxn08073_c0)
   N-Acetyl-D-glucosamine(anhydrous)N-Acetylmuramyl-tripeptide + H2O ⇌ L-alanine-D-glutamate-meso-2,6-diaminoheptanedioate + N-Acetyl-D-glucosamine(anhydrous)N-Acetylmuramic acid  (cytosol)
   Genes: MBE7199979.1

193. anhydrous-N-Acetylmuramyl-tripeptide amidase (rxn08123_c0)
   1,6-anhydrous-N-Acetylmuramyl-tripeptide + H2O ⇌ L-alanine-D-glutamate-meso-2,6-diaminoheptanedioate + 1,6-anhydrous-N-Acetylmuramate  (cytosol)
   Genes: MBE7199979.1

194. 1,6-anhydrous-N-Acetylmuramate kinase (rxn08136_c0)
   1,6-anhydrous-N-Acetylmuramate + H2O + ATP → MurNAc 6-phosphate + ADP  (cytosol)
   Genes: MBE7202803.1

195. anhydrous-N-Acetylmuramyl-tetrapeptide amidase (rxn08124_c0)
   1,6-anhydrous-N-Acetylmuramyl-tetrapeptide + H2O ⇌ L-alanine-D-glutamate-meso-2,6-diaminoheptanedioate-D-alanine + 1,6-anhydrous-N-Acetylmuramate  (cytosol)
   Genes: MBE7199979.1

196. N-Acetyl-D-glucosamine(anhydrous)N-Acetylmuramyl-tetrapeptide amidase (rxn08076_c0)
   N-Acetyl-D-glucosamine(anhydrous)N-Acetylmuramyl-tetrapeptide + H2O ⇌ L-alanine-D-glutamate-meso-2,6-diaminoheptanedioate-D-alanine + N-Acetyl-D-glucosamine(anhydrous)N-Acetylmuramic acid  (cytosol)
   Genes: MBE7199979.1

197. isohexadecanoyl-Diacylglycerol kinase (rxn10258_c0), EC 2.7.1.107
   1,2-Diisohexadecanoyl-sn-glycerol + ATP → 1,2-diisohexadecanoyl-sn-glycerol 3-phosphate + ADP  (cytosol)
   Genes: MBE7200271.1

198. Lysophospholipase L2 (2-acylglycerophosphoglycerol, n-C14:1) (rxn08847_c0), EC 3.1.1.5
   2-Acyl-sn-glycero-3-phosphoglycerol tetradec-7-enoyl + H2O → H+ + Glycerophosphoglycerol + tetradecenoate  (cytosol)
   Genes: MBE7200611.1 or MBE7199558.1

199. iron (III) dicitrate transport via ABC system (rxn05557_c0)
   H2O [cytosol] + ATP [cytosol] + 2 Citrate [extracellular space] + fe3 [extracellular space] → ADP [cytosol] + Phosphate [cytosol] + H+ [cytosol] + 2 Citrate [cytosol] + fe3 [cytosol]
   Genes: MBE7199788.1

200. diacylglycerol kinase (n-C18:0) (rxn08299_c0), EC 2.7.1.107
   1,2-Diacyl-sn-glycerol dioctadecanoyl + ATP → ADP + 1,2-dioctadecanoyl-sn-glycerol 3-phosphate  (cytosol)
   Genes: MBE7200271.1

201. CDP-Diacylglycerol pyrophostatase (n-C14:0) (rxn08200_c0), EC 3.6.1.26
   CDP-1,2-ditetradecanoylglycerol + H2O → CMP + H+ + 1,2-ditetradecanoyl-sn-glycerol 3-phosphate  (cytosol)
   Genes: MBE7203875.1 or MBE7197344.1

202. 3-Phospho-D-glyceroyl phosphate phosphohydrolase (rxn01103_c0), EC 3.6.1.7
   H2O + 1,3-Bisphospho-D-glycerate → Phosphate + H+ + 3-Phosphoglycerate  (cytosol)
   Genes: MBE7201755.1 or MBE7201992.1 or MBE7196611.1 or MBE7203339.1

203. isopentadecanoyl-phosphatidylserine decarboxylase (rxn10235_c0), EC 4.1.1.65
   Diisopentadecanoylphosphatidylserine + 2 H+ → Diisopentadecanoylphosphatidylethanolamine + CO2  (cytosol)
   Genes: MBE7196398.1 or MBE7197328.1 or MBE7200715.1 or MBE7197804.1 or MBE7197570.1

204. ATP:D-fructose 6-phosphotransferase (rxn00547_c0), EC 2.7.1.1, 2.7.1.4
   D-Fructose + ATP → ADP + H+ + D-fructose-6-phosphate  (cytosol)
   Genes: MBE7200937.1 or MBE7201055.1 or MBE7200978.1

205. 1-octadec-7-enoyl-sn-glycerol 3-phosphate O-acyltransferase (n-C18:1) (rxn08089_c0), EC 2.3.1.51
   Octadecenoyl-ACP + H+ + 1-octadec-11-enoyl-sn-glycerol 3-phosphate → ACP + 1,2-dioctadec-11-enoyl-sn-glycerol 3-phosphate  (cytosol)
   Genes: MBE7204389.1 or MBE7197127.1 or MBE7200909.1 or MBE7197535.1

206. 13-methyl-3-hydroxy-tetra-decanoyl-ACP hydro-lyase (rxn05402_c0), EC 4.2.1.0
   13-methyl-3-hydroxy-tetra-decanoyl-ACP ⇌ H2O + 13-methyl-trans-tetra-dec-2-enoyl-ACP  (cytosol)
   Genes: MBE7203849.1 or MBE7204118.1 or MBE7204476.1

207. 13-methyl-trans-tetra-dec-2-enoyl-ACP:NAD+ oxidoreductase (A-specific) (rxn05443_c0), EC 1.3.1.0
   13-methyl-trans-tetra-dec-2-enoyl-ACP + NADH + H+ → 13-methyl-tetra-decanoyl-ACP + NAD  (cytosol)
   Genes: MBE7204743.1 or MBE7204108.1 or MBE7204747.1 or MBE7200766.1

208. isoheptadecanoyl-Diacylglycerol kinase (rxn10253_c0), EC 2.7.1.107
   1,2-Diisoheptadecanoyl-sn-glycerol + ATP ⇌ ADP + 1,2-diisoheptadecanoyl-sn-glycerol 3-phosphate  (cytosol)
   Genes: MBE7200271.1

209. 3-hydroxyacyl-[acyl-carrier-protein] dehydratase (n-C18:0) (rxn07979_c0), EC 4.2.1.61
   R-3-Hydroxyoctadecanoyl-acyl-carrierprotein- ⇌ trans-octadec-2-enoyl-[acyl-carrier protein] + H2O  (cytosol)
   Genes: MBE7202191.1

210. enoyl-[acyl-carrier-protein] reductase (NADH) (n-C18:0) (rxn08396_c0), EC 1.3.1.9
   NADH + H+ + trans-octadec-2-enoyl-[acyl-carrier protein] ⇌ NAD + Octadecanoyl-ACP  (cytosol)
   Genes: MBE7204743.1 or MBE7204108.1 or MBE7204747.1 or MBE7200766.1

211. 1-octadecanoyl-sn-glycerol 3-phosphate O-acyltransferase (n-C18:0) (rxn08088_c0), EC 2.3.1.51
   Octadecanoyl-ACP + 2 H+ + 1-octadecanoyl-sn-glycerol 3-phosphate → ACP + 1,2-dioctadecanoyl-sn-glycerol 3-phosphate  (cytosol)
   Genes: MBE7204389.1

212. Maltodextrin glucosidase (maltohexaose) (rxn08935_c0)
   Maltohexaose + H2O ⇌ D-Glucose + Maltopentaose  (cytosol)
   Genes: MBE7199313.1

213. Maltodextrin glucosidase (maltopentaose) (rxn08934_c0)
   Maltopentaose + H2O ⇌ Maltotetraose + D-Glucose  (cytosol)
   Genes: MBE7199313.1

214. Maltodextrin phosphorylase (maltopentaose) (rxn08941_c0)
   Phosphate + Maltopentaose ⇌ Glucose-1-phosphate + Maltotetraose  (cytosol)
   Genes: MBE7202004.1 or MBE7199314.1 or MBE7202684.1

215. 1,4-alpha-glucan-branching enzyme (rxn05740_c0)
   Phosphate + Glycogen ⇌ Glucose-1-phosphate + glycogen(n-1)  (cytosol)
   Genes: MBE7202004.1 or MBE7199314.1 or MBE7202684.1

216. Maltodextrin phosphorylase (maltohexaose) (rxn08942_c0)
   Phosphate + Maltohexaose ⇌ Glucose-1-phosphate + Maltopentaose  (cytosol)
   Genes: MBE7202004.1 or MBE7199314.1 or MBE7202684.1

217. glycogen synthase (ADPGlc) (rxn08615_c0), EC 2.4.1.21
   ADPglucose + glycogen(n-1) ⇌ Glycogen + ADP  (cytosol)
   Genes: MBE7199311.1 or MBE7199312.1 or MBE7202683.1

218. Phosphatidylserine decarboxylase (n-C16:0) (rxn09200_c0), EC 4.1.1.65
   phosphatidylserine dihexadecanoyl + 2 H+ → CO2 + phosphatidylethanolamine dihexadecanoyl  (cytosol)
   Genes: MBE7196398.1 or MBE7197328.1 or MBE7200715.1 or MBE7197804.1 or MBE7197570.1

219. 10-methyl-3-hydroxy-dodecanoyl-ACP hydro-lyase (rxn05373_c0), EC 4.2.1.0
   10-methyl-3-hydroxy-dodecanoyl-ACP ⇌ 10-methyl-trans-dodec-2-enoyl-ACP + H2O  (cytosol)
   Genes: MBE7203849.1 or MBE7204118.1 or MBE7204476.1 or MBE7202191.1

220. 10-methyl-trans-dodec-2-enoyl-ACP:NAD+ oxidoreductase (A-specific) (rxn05436_c0), EC 1.3.1.0
   NADH + H+ + 10-methyl-trans-dodec-2-enoyl-ACP → 10-methyl-dodecanoyl-ACP + NAD  (cytosol)
   Genes: MBE7204743.1 or MBE7204108.1 or MBE7204747.1 or MBE7200766.1

221. 3-Oxooctodecanoyl-ACP:malonyl-[acyl-carrier-protein] C-acyltransferase (decarboxylating) (rxn05460_c0), EC 2.3.1.0
   hexadecanoyl-acp + Malonyl-acyl-carrierprotein- → CO2 + ACP + 3-Oxooctodecanoyl-ACP  (cytosol)
   Genes: MBE7204475.1 or MBE7204117.1 or MBE7197821.1 or MBE7199506.1 or MBE7201622.1 or MBE7201904.1

222. 3-Hydroxyoctodecanoyl-ACP:NADP+ oxidoreductase (rxn05461_c0), EC 1.1.1.0
   3-Oxooctodecanoyl-ACP + NADPH + H+ ⇌ 3-Hydroxyoctodecanoyl-ACP + NADP  (cytosol)
   Genes: MBE7197830.1

223. trans-Octodec-2-enoyl-ACP hydro-lyase (rxn05462_c0), EC 4.2.1.0
   3-Hydroxyoctodecanoyl-ACP ⇌ trans-Octodec-2-enoyl-ACP + H2O  (cytosol)
   Genes: MBE7202191.1

224. isopentadecanoyl-lipoteichoic acid synthesis (n=24), linked, N-acetylglucosamine substituted (rxn10313_c0), EC 2.7.8.-
   Isopentadecanoyllipoteichoic acid (n=24), linked, unsubstituted + 24 UDP-N-acetylglucosamine ⇌ Isopentadecanoyllipoteichoic acid (n=24), linked, N-acetyl-D-glucosamine + 24 UDP  (cytosol)
   Genes: MBE7201271.1

225. 9-methyl-3-hydroxy-decanoyl-ACP hydro-lyase (rxn05394_c0), EC 4.2.1.0
   9-methyl-3-hydroxy-decanoyl-ACP ⇌ 9-methyl-trans-dec-2-enoyl-ACP + H2O  (cytosol)
   Genes: MBE7203849.1 or MBE7204118.1 or MBE7204476.1

226. 9-methyl-trans-dec-2-enoyl-ACP:NAD+ oxidoreductase (A-specific) (rxn05441_c0), EC 1.3.1.0
   NADH + H+ + 9-methyl-trans-dec-2-enoyl-ACP → 9-methyl-decanoyl-ACP + NAD  (cytosol)
   Genes: MBE7204743.1 or MBE7204108.1 or MBE7204747.1 or MBE7200766.1

227. Lysophospholipase L2 (2-acylglycerophosphoethanolamine, n-C14:1) (rxn08840_c0), EC 3.1.1.5
   H2O + 2-Acyl-sn-glycero-3-phosphoethanolamine tetradec-7-enoyl → H+ + Glycerophosphoethanolamine + tetradecenoate  (cytosol)
   Genes: MBE7200611.1 or MBE7199558.1

228. isotetradecanoyl-phosphatidylserine decarboxylase (rxn10234_c0), EC 4.1.1.65
   Diisotetradecanoylphosphatidylserine + 2 H+ → Diisotetradecanoylphosphatidylethanolamine + CO2  (cytosol)
   Genes: MBE7196398.1 or MBE7197328.1 or MBE7200715.1 or MBE7197804.1 or MBE7197570.1

229. FACOAL140(ISO) (rxn05247_c0), EC 6.2.1.3
   fa1 + ATP + CoA → PPi + AMP + fa1coa  (cytosol)
   Genes: MBE7196963.1 or MBE7200634.1 or MBE7201150.1 or MBE7198687.1 or MBE7201605.1 or MBE7202325.1 or MBE7203696.1 or MBE7198250.1 or MBE7199250.1 or MBE7200938.1 or MBE7204727.1 or MBE7201855.1 or MBE7204674.1 or MBE7200205.1 or MBE7203619.1

230. isotetradecanoyl-1-acylglycerol-3-phosphate O-acyltransferase (rxn10216_c0), EC 2.3.1.51
   fa1coa + 1-isotetradecanoyl-sn-glycerol 3-phosphate → 1,2-diisotetradecanoyl-sn-glycerol 3-phosphate + CoA + H+  (cytosol)
   Genes: MBE7204389.1

231. isotetradecanoyl-Diacylglycerol kinase (rxn10255_c0), EC 2.7.1.107
   1,2-Diisotetradecanoyl-sn-glycerol + ATP ⇌ ADP + 1,2-diisotetradecanoyl-sn-glycerol 3-phosphate  (cytosol)
   Genes: MBE7200271.1

232. malonate carboxy-lyase (biotin-independent/biotin-dependent) (rxn12206_c0), EC 4.1.1.88, 4.1.1.89
   H+ + Malonate → CO2 + Acetate  (cytosol)
   Genes: MBE7204316.1 or MBE7202876.1 or MBE7201258.1 or MBE7201260.1 or MBE7201810.1 or MBE7201808.1 or MBE7201259.1 or MBE7201809.1

233. Glycolate oxidase (rxn08655_c0)
   Glycolate + Ubiquinone-8 ⇌ Glyoxalate + Ubiquinol-8  (cytosol)
   Genes: MBE7204564.1 and MBE7199123.1

234. aldehyde dehydrogenase (glyoxylate, NAD) (rxn05734_c0)
   H2O + NAD + Glyoxalate ⇌ Oxalate + NADH + 2 H+  (cytosol)
   Genes: MBE7203752.1 or MBE7202616.1 or MBE7198771.1 or MBE7198392.1 or MBE7200380.1

235. RXN-13329 (rxn23589_c0)
   NH3 + Glyoxalate → H2O + Iminoglycine  (cytosol)

236. CDP-Diacylglycerol pyrophostatase (n-C12:0) (rxn08199_c0), EC 3.6.1.26
   CDP-1,2-didodecanoylglycerol + H2O → CMP + H+ + 1,2-didodecanoyl-sn-glycerol 3-phosphate  (cytosol)
   Genes: MBE7203875.1 or MBE7197344.1

237. 4-methyl-trans-pent-2-enoyl-ACP:NAD+ oxidoreductase (A-specific) (rxn05445_c0), EC 1.3.1.0
   4-methyl-trans-pent-2-enoyl-ACP + NADH + H+ → 4-methyl-pentanoyl-ACP + NAD  (cytosol)
   Genes: MBE7204743.1 or MBE7204108.1 or MBE7204747.1 or MBE7200766.1

238. 12-methyl-trans-tridec-2-enoyl-ACP:NAD+ oxidoreductase (A-specific) (rxn05449_c0), EC 1.3.1.0
   12-methyl-trans-tridec-2-enoyl-ACP + NADH + H+ → 12-methyl-tridecanoyl-ACP + NAD  (cytosol)
   Genes: MBE7204743.1 or MBE7204108.1 or MBE7204747.1 or MBE7200766.1

239. Glycerone phosphate phosphohydrolase (alkaline optimum) (rxn00743_c0), EC 3.1.3.1, 3.1.3.2
   H2O + Glycerone-phosphate → Glycerone + Phosphate  (cytosol)
   Genes: MBE7203796.1 or MBE7197390.1 or MBE7197676.1 or MBE7197491.1

240. FACOAL170(ISO) (rxn05252_c0), EC 6.2.1.3
   fa11 + ATP + CoA → PPi + AMP + fa11coa  (cytosol)
   Genes: MBE7196963.1 or MBE7200634.1 or MBE7201150.1 or MBE7198687.1 or MBE7201605.1 or MBE7202325.1 or MBE7203696.1 or MBE7198250.1 or MBE7199250.1 or MBE7200938.1 or MBE7204727.1 or MBE7201855.1 or MBE7204674.1 or MBE7200205.1 or MBE7203619.1

241. isoheptadecanoyl-1-acylglycerol-3-phosphate O-acyltransferase (rxn10214_c0), EC 2.3.1.51
   fa11coa + 1-isoheptadecanoyl-sn-glycerol 3-phosphate → 1,2-diisoheptadecanoyl-sn-glycerol 3-phosphate + CoA + H+  (cytosol)
   Genes: MBE7204389.1

242. anteisoheptadecanoyl-phosphatidylserine decarboxylase (rxn10233_c0), EC 4.1.1.65
   Dianteisoheptadecanoylphosphatidylserine + 2 H+ → Dianteisoheptadecanoylphosphatidylethanolamine + CO2  (cytosol)
   Genes: MBE7196398.1 or MBE7197328.1 or MBE7200715.1 or MBE7197804.1 or MBE7197570.1

243. Lysophospholipase L1 (2-acylglycerophosphoethanolamine, n-C18:0) (periplasm) (rxn08808_c0), EC 3.1.1.5
   H2O + H+ + L-2-Lysophosphatidylethanolamine → Glycerophosphoethanolamine + ocdca  (cytosol)
   Genes: MBE7200611.1 or MBE7199558.1

244. 4-methyl-3-hydroxy-hexanoyl-ACP hydro-lyase (rxn05361_c0), EC 4.2.1.0
   4-methyl-3-hydroxy-hexanoyl-ACP ⇌ 4-methyl-trans-hex-2-enoyl-ACP + H2O  (cytosol)
   Genes: MBE7203849.1 or MBE7204118.1 or MBE7204476.1 or MBE7202191.1

245. 4-methyl-trans-hex-2-enoyl-ACP:NAD+ oxidoreductase (A-specific) (rxn05433_c0), EC 1.3.1.0
   NADH + H+ + 4-methyl-trans-hex-2-enoyl-ACP → 4-methyl-hexanoyl-ACP + NAD  (cytosol)
   Genes: MBE7204743.1 or MBE7204108.1 or MBE7204747.1 or MBE7200766.1

246. stearoyl-lipoteichoic acid synthesis (n=24), linked, N-acetylglucosamine substituted (rxn10309_c0), EC 2.7.8.-
   Stearoyllipoteichoic acid (n=24), linked, unsubstituted + 24 UDP-N-acetylglucosamine ⇌ Stearoyllipoteichoic acid (n=24), linked, N-acetyl-D-glucosamine + 24 UDP  (cytosol)
   Genes: MBE7201271.1

247. FACOAL150(ISO) (rxn05249_c0), EC 6.2.1.3
   fa3 + ATP + CoA → PPi + AMP + fa3coa  (cytosol)
   Genes: MBE7196963.1 or MBE7200634.1 or MBE7201150.1 or MBE7198687.1 or MBE7201605.1 or MBE7202325.1 or MBE7203696.1 or MBE7198250.1 or MBE7199250.1 or MBE7200938.1 or MBE7204727.1 or MBE7201855.1 or MBE7204674.1 or MBE7200205.1 or MBE7203619.1

248. isopentadecanoyl-1-acylglycerol-3-phosphate O-acyltransferase (rxn10217_c0), EC 2.3.1.51
   fa3coa + 1-isopentadecanoyl-sn-glycerol 3-phosphate → CoA + H+ + 1,2-diisopentadecanoyl-sn-glycerol 3-phosphate  (cytosol)
   Genes: MBE7204389.1

249. 3-Hydroxy-2-methylpropanoate:NAD+ oxidoreductase (rxn01480_c0), EC 1.1.1.31
   3-Hydroxyisobutyrate + NAD ⇌ NADH + H+ + 3-Oxo-2-methylpropanoate  (cytosol)
   Genes: MBE7203140.1 or MBE7203735.1 or MBE7198613.1 or MBE7197650.1 or MBE7197649.1 or MBE7203758.1 or MBE7198589.1

250. Phosphatidylserine decarboxylase (n-C14:1) (rxn09199_c0), EC 4.1.1.65
   phosphatidylserine ditetradec-7-enoyl + 2 H+ → CO2 + phosphatidylethanolamine ditetradec-7-enoyl  (cytosol)
   Genes: MBE7196398.1 or MBE7197328.1 or MBE7200715.1 or MBE7197804.1 or MBE7197570.1

251. Dihydrolipoamide:NAD+ oxidoreductase (rxn01241_c0), EC 1.8.1.4
   NAD + Dihydrolipoamide ⇌ NADH + H+ + Lipoamide  (cytosol)
   Genes: MBE7198071.1 or MBE7201635.1 or MBE7199315.1 or MBE7198530.1

252. isohexadecanoyl-lipoteichoic acid synthesis (n=24), linked, N-acetylglucosamine substituted (rxn10315_c0), EC 2.7.8.-
   Isohexadecanoyllipoteichoic acid (n=24), linked, unsubstituted + 24 UDP-N-acetylglucosamine ⇌ Isohexadecanoyllipoteichoic acid (n=24), linked, N-acetyl-D-glucosamine + 24 UDP  (cytosol)
   Genes: MBE7201271.1

253. Lysophospholipase L2 (2-acylglycerophosphotidate, n-C14:1) (rxn08819_c0), EC 3.1.1.5
   2-tetradec-7-enoyl-sn-glycerol 3-phosphate + H2O → 2 H+ + Glycerol-3-phosphate + tetradecenoate  (cytosol)
   Genes: MBE7200611.1 or MBE7199558.1

254. murein D,D-endopeptidase (murein4px4px4p) (periplasm) (rxn08898_c0)
   three disacharide linked murein units (tetrapeptide crosslinked tetrapeptide (A2pm->D-ala) & tetrapeptide corsslinked tetrapeptide (A2pm->D-ala)) (middle of chain) + H2O ⇌ three disacharide linked murein units (tetrapeptide crosslinked tetrapeptide (A2pm->D-ala), one uncrosslinked tetrapaptide) (middle of chain)  (cytosol)
   Genes: MBE7203541.1 or MBE7202033.1 or MBE7203072.1

255. diacylglycerol kinase (n-C12:0) (rxn08294_c0), EC 2.7.1.107
   1,2-Diacyl-sn-glycerol didodecanoyl + ATP → ADP + 1,2-didodecanoyl-sn-glycerol 3-phosphate  (cytosol)
   Genes: MBE7200271.1

256. 8-methyl-trans-non-2-enoyl-ACP:NAD+ oxidoreductase (A-specific) (rxn05447_c0), EC 1.3.1.0
   8-methyl-trans-non-2-enoyl-ACP + NADH + H+ → 8-methyl-nonanoyl-ACP + NAD  (cytosol)
   Genes: MBE7204743.1 or MBE7204108.1 or MBE7204747.1 or MBE7200766.1

257. CDP-Diacylglycerol pyrophostatase (n-C16:0) (rxn08202_c0), EC 3.6.1.26
   H2O + CDP-1,2-dihexadecanoylglycerol → CMP + H+ + 1,2-dihexadecanoyl-sn-glycerol 3-phosphate  (cytosol)
   Genes: MBE7203875.1 or MBE7197344.1

258. Phosphatidylserine decarboxylase (n-C18:1) (rxn09203_c0), EC 4.1.1.65
   phosphatidylserine dioctadec-11-enoyl + 2 H+ → CO2 + phosphatidylethanolamine dioctadec-11-enoyl  (cytosol)
   Genes: MBE7196398.1 or MBE7197328.1 or MBE7200715.1 or MBE7197804.1 or MBE7197570.1

259. isoheptadecanoyl-phosphatidylserine decarboxylase (rxn10232_c0), EC 4.1.1.65
   Diisoheptadecanoylphosphatidylserine + 2 H+ → Diisoheptadecanoylphosphatidylethanolamine + CO2  (cytosol)
   Genes: MBE7196398.1 or MBE7197328.1 or MBE7200715.1 or MBE7197804.1 or MBE7197570.1

260. 3-hydroxyacyl-[acyl-carrier-protein] dehydratase (n-C14:1) (rxn07977_c0), EC 4.2.1.61
   (R)-3-hydroxy-cis-myristol-7-eoyl-[acyl-carrier protein] ⇌ trans-3-cis-7-myristoleoyl-[acyl-carrier protein] + H2O  (cytosol)
   Genes: MBE7203849.1 or MBE7204118.1 or MBE7204476.1 or MBE7202191.1

261. myristoyl-lipoteichoic acid synthesis (n=24), linked, N-acetylglucosamine substituted (rxn10308_c0), EC 2.7.8.-
   Myristoyllipoteichoic acid (n=24), linked, unsubstituted + 24 UDP-N-acetylglucosamine ⇌ Myristoyllipoteichoic acid (n=24), linked, N-acetyl-D-glucosamine + 24 UDP  (cytosol)
   Genes: MBE7201271.1

262. protein-dithiol:NADP+ oxidoreductase (rxn06526_c0), EC 1.8.1.8
   Protein dithiol + NADP ⇌ Protein disulfide + NADPH + H+  (cytosol)
   Genes: MBE7199384.1 or MBE7196709.1 or MBE7203398.1

263. 4-amino-2-methyl-5-phosphomethylpyrimidine synthetase (rxn08131_c0)
   H2O + NAD + AIR ⇌ 4-Amino-5-phosphomethyl-2-methylpyrimidine + NADH + 2 Formate + 4 H+  (cytosol)
   Genes: MBE7203382.1

264. S-adenosyl-L-methionine:(E)-prop-1-ene-1,2,3-tricarboxylate 2'-O-methyltransferase (rxn04016_c0), EC 2.1.1.144
   trans-Aconitate + S-Adenosyl-L-methionine ⇌ (E)-3-(Methoxycarbonyl)pent-2-enedioate + S-Adenosyl-homocysteine  (cytosol)
   Genes: MBE7198289.1 or MBE7200062.1

265. isotetradecanoyl-lipoteichoic acid synthesis (n=24), linked, N-acetylglucosamine substituted (rxn10312_c0), EC 2.7.8.-
   Isotetradecanoyllipoteichoic acid (n=24), linked, unsubstituted + 24 UDP-N-acetylglucosamine ⇌ Isotetradecanoyllipoteichoic acid (n=24), linked, N-acetyl-D-glucosamine + 24 UDP  (cytosol)
   Genes: MBE7201271.1

266. polyphosphate kinase (rxn00104_c0), EC 2.7.4.1
   ATP + PPi + H+ ⇌ ADP + Triphosphate  (cytosol)
   Genes: MBE7202931.1 or MBE7202098.1 or MBE7197962.1 or MBE7202979.1

267. Triphosphate phosphohydrolase (rxn00106_c0), EC 3.6.1.1, 3.6.1.25
   Triphosphate + H2O → Phosphate + PPi + 2 H+  (cytosol)
   Genes: MBE7199961.1 or MBE7199776.1

268. adenylate kinase (Inorganic triphosphate) (rxn10052_c0)
   AMP + Triphosphate ⇌ ADP + PPi  (cytosol)
   Genes: MBE7199151.1

269. diacylglycerol kinase (n-C14:0) (rxn08295_c0), EC 2.7.1.107
   1,2-Diacyl-sn-glycerol ditetradecanoyl + ATP → ADP + 1,2-ditetradecanoyl-sn-glycerol 3-phosphate  (cytosol)
   Genes: MBE7200271.1

270. (S)-2-Aceto-2-hydroxybutanoate pyruvate-lyase (carboxylating) (rxn03194_c0), EC 2.2.1.6
   2-Oxobutyrate + 2-Hydroxyethyl-ThPP ⇌ TPP + 2-Aceto-2-hydroxybutanoate  (cytosol)
   Genes: MBE7201745.1 and (MBE7201988.1 or MBE7203846.1 or MBE7199909.1)

271. 4-(phosphonooxy)threonine:NAD oxidoreductase (rxn11663_c0), EC 1.1.1.262
   NAD + 4-(Phosphonooxy)-threonine → NADH + CO2 + 3-Amino-2-oxopropyl phosphate  (cytosol)
   Genes: MBE7196546.1 or MBE7198996.1 or MBE7203371.1

272. diacylglycerol kinase (n-C16:1) (rxn08298_c0), EC 2.7.1.107
   1,2-Diacyl-sn-glycerol dihexadec-9-enoyl + ATP → ADP + 1,2-dihexadec-9-enoyl-sn-glycerol 3-phosphate  (cytosol)
   Genes: MBE7200271.1

273. rxn04132 (rxn04132_c0)
   5-Hydroxyisourate + H2O → CO2 + H+ + (R)-Allantoin  (cytosol)

274. rxn04133 (rxn04133_c0)
   H2O + 5-Hydroxyisourate → CO2 + H+ + Allantoin  (cytosol)

275. enterobactin Fe(III) binding (spontaneous) (rxn08502_e0)
   Enterobactin + fe3 → Fe-enterochlin  (extracellular space)

276. rxn12008 (rxn12008_c0), EC 2.5.1.-
   all-trans-Heptaprenyl diphosphate + Isopentenyldiphosphate → PPi + H+ + Farnesylfarnesylgeraniol  (cytosol)

277. O-Succinylbenzoyl-CoA 1,4-dihydroxy-2-naphthoate-lyase (rxn02898_c0), EC 4.1.3.36
   Succinylbenzoyl-CoA → CoA + 1-4-Dihydroxy-2-naphthoate  (cytosol)

278. biotin synthase (rxn00796_c0)
   2 S + Dethiobiotin → H+ + BIOT + H2S  (cytosol)

279. LPS heptose kinase I (LPS core synthesis) (rxn08708_c0)
   heptosyl-heptosyl-kdo2-lipidA + ATP → phospho-heptosyl-heptosyl-kdo2-lipidA + ADP + 4 H+  (cytosol)

280. heptosyltransferase III (LPS core synthesis) (rxn08712_c0)
   ADP-L-glycero-D-manno-heptose + phospho-heptosyl-heptosyl-kdo2-lipidA → ADP + heptosyl-phospho-heptosyl-heptosyl-kdo2-lipidA  (cytosol)

281. LPS heptose kinase II (LPS core synthesis) (rxn08709_c0)
   heptosyl-phospho-heptosyl-heptosyl-kdo2-lipidA + ATP → phospho-heptosyl-phospho-heptosyl-heptosyl-kdo2-lipidA + ADP + H+  (cytosol)

282. 3-deoxy-D-manno-octulosonic acid transferase III (LPS core biosynthesis) (rxn08954_c0)
   CMP-KDO + phospho-heptosyl-phospho-heptosyl-heptosyl-kdo2-lipidA → CMP + H+ + kdo-phospho-heptosyl-phospho-heptosyl-heptosyl-kdo2-lipidA  (cytosol)

283. rhamnosyltransferase I (LPS core biosynthesis) (rxn09225_c0)
   kdo-phospho-heptosyl-phospho-heptosyl-heptosyl-kdo2-lipidA + 4 H+ + dTDP-rhamnose → inner core oligosaccharide lipid A + dTDP  (cytosol)

284. glucosyltransferase I (LPS core synthesis) (rxn08618_c0)
   UDP-glucose + inner core oligosaccharide lipid A → UDP + 4 H+ + glucosyl-inner core oligosaccharide lipid A  (cytosol)

285. galactosyltransferase I (LPS core synthesis) (rxn08583_c0)
   glucosyl-inner core oligosaccharide lipid A + UDP-glucose → galactosyl-glucosyl-inner core oligosaccharide lipid A + UDP  (cytosol)

286. glucosyltransferase II (LPS core synthesis) (rxn08619_c0)
   UDP-glucose + galactosyl-glucosyl-inner core oligosaccharide lipid A → UDP + glucosyl-galactosyl-glucosyl-inner core oligosaccharide lipid A  (cytosol)

287. glucosyltransferase III (LPS core synthesis) (rxn08620_c0)
   glucosyl-galactosyl-glucosyl-inner core oligosaccharide lipid A + UDP-glucose → UDP + glucosyl-glucosyl-galactosyl-glucosyl-inner core oligosaccharide lipid A  (cytosol)

288. heptosyltransferase IV (LPS core synthesis) (rxn08713_c0)
   glucosyl-glucosyl-galactosyl-glucosyl-inner core oligosaccharide lipid A + ADP-L-glycero-D-manno-heptose → ADP + core oligosaccharide lipid A  (cytosol)

289. Adenosine 3',5'-bisphosphate 3'-phosphohydrolase (rxn00137_c0), EC 3.1.3.7
   H2O + Adenosine 3-5-bisphosphate → Phosphate + AMP  (cytosol)

290. riboflavin synthase alpha chain (rxn11279_c0)
   5-Amino-6--5-phosphoribitylaminouracil + 4--1-D-Ribitylamino-5-aminouracil → Phosphate + 2 6-7-Dimethyl-8--1-D-ribityllumazine  (cytosol)

291. RXN-7678 (rxn30917_c0)
   NADP + Chlorophyll b → NADPH + O2 + 7(1)-Hydroxychlorophyll a  (cytosol)

292. biotin-carboxyl-carrier-protein:carbon-dioxide ligase (ADP-forming) (rxn06672_c0), EC 6.3.4.14
   H2CO3 + Holo-[carboxylase] + ATP → Carboxybiotin-carboxyl-carrier protein + ADP + Phosphate + H+  (cytosol)
   Genes: (MBE7197241.1 or MBE7202277.1) and (MBE7204349.1 or MBE7202278.1 or MBE7202420.1 or MBE7197242.1)

293. Acetyl-CoA:carbon-dioxide ligase (ADP-forming) (rxn06673_c0), EC 6.4.1.2
   Acetyl-CoA + Carboxybiotin-carboxyl-carrier protein → Malonyl-CoA + Holo-[carboxylase]  (cytosol)
   Genes: MBE7201982.1

294. NADH dehydrogenase (menaquinone-8 & 0 protons) (rxn08971_c0), EC 1.6.5.3
   Menaquinone 8 + NADH + H+ → Menaquinol 8 + NAD  (cytosol)
   Genes: MBE7204800.1 or MBE7203198.1 or MBE7203979.1 or MBE7204670.1 or MBE7202675.1 or MBE7200020.1 or MBE7203235.1 or MBE7202850.1 or MBE7196929.1

295. fumarate reductase (rxn08527_c0), EC 1.3.99.1
   Fumarate + Menaquinol 8 ⇌ Succinate + Menaquinone 8  (cytosol)
   Genes: (MBE7198690.1 or MBE7204865.1) and (MBE7204864.1 or MBE7200034.1 or MBE7198691.1 or MBE7197609.1)

296. fumarate reductase (rxn08528_c0), EC 1.3.99.1
   Fumarate + 2-Demethylmenaquinol 8 ⇌ Succinate + 2-Demethylmenaquinone 8  (cytosol)
   Genes: (MBE7198690.1 or MBE7204865.1) and (MBE7204864.1 or MBE7200034.1 or MBE7198691.1 or MBE7197609.1)

297. quinone reductase (rxn08976_c0), EC 1.6.5.2, 1.6.5.3
   2-Demethylmenaquinone 8 + NADH + H+ → 2-Demethylmenaquinol 8 + NAD  (cytosol)
   Genes: MBE7204800.1 or MBE7203198.1 or MBE7203979.1 or MBE7204670.1 or MBE7202675.1 or MBE7200020.1 or MBE7203235.1 or MBE7202850.1 or MBE7196929.1

298. Glycolate oxidase (rxn08657_c0)
   Glycolate + 2-Demethylmenaquinone 8 → Glyoxalate + 2-Demethylmenaquinol 8  (cytosol)
   Genes: MBE7204564.1 and MBE7199123.1

299. S-adenosylmethione:2-demethylmenaquinone methyltransferase (rxn10094_c0)
   S-Adenosyl-L-methionine + 2-Demethylmenaquinone 8 → S-Adenosyl-homocysteine + H+ + Menaquinone 8  (cytosol)

300. dihydroorotic acid (menaquinone-8) (rxn08336_c0), EC 1.3.3.1
   S-Dihydroorotate + Menaquinone 8 → Orotate + Menaquinol 8  (cytosol)
   Genes: MBE7203821.1 or MBE7199500.1

301. Malate dehydrogenase (menaquinone 8 as acceptor) (rxn08901_c0), EC 1.1.99.16
   L-Malate + Menaquinone 8 → Oxaloacetate + Menaquinol 8  (cytosol)
   Genes: MBE7196657.1 or MBE7197334.1 or MBE7197563.1

302. L-Lactate dehydrogenase (menaquinone) (rxn08793_c0), EC 1.1.2.3
   L-Lactate + Menaquinone 8 → Pyruvate + Menaquinol 8  (cytosol)
   Genes: MBE7203863.1 or MBE7204383.1 or MBE7197709.1 or MBE7197845.1

303. Glycolate oxidase (rxn08656_c0)
   Glycolate + Menaquinone 8 → Glyoxalate + Menaquinol 8  (cytosol)
   Genes: MBE7204564.1 and MBE7199123.1

304. Ferredoxin:NADP+ oxidoreductase (rxn05937_c0), EC 1.18.1.2
   NADP + H+ + Reducedferredoxin ⇌ NADPH + Oxidizedferredoxin  (cytosol)
   Genes: MBE7199921.1 or MBE7203465.1 or MBE7201308.1 or MBE7199605.1

305. Ferredoxin:NADP+ oxidoreductase (rxn14159_c0), EC 1.18.1.2
   NADPH + 2 Oxidizedferredoxin → NADP + H+ + 2 Reducedferredoxin  (cytosol)
   Genes: MBE7199921.1 or MBE7203465.1 or MBE7201308.1 or MBE7199605.1